One subsystem of Generated by homology with MetaCyc database (JunGeng/Microbiota-D3), a genome-scale metabolic model of Dorea longicatena DSM 13814: 4 reactions and 3 genes.

1. transketolase;D-fructose 6-phosphate:D-glyceraldehyde-3-phosphate glycolaldehydetransferase, EC 2.2.1.1
   D-erythrose 4-phosphate + D-xylulose 5-phosphate ⇌ beta-D-fructofuranose 6-phosphate + D-glyceraldehyde 3-phosphate  (system)
   Genes: NQ508_RS00490

2. transketolase;sedoheptulose-7-phosphate:D-glyceraldehyde-3-phosphate glycoaldehyde transferase, EC 2.2.1.1
   Sedoheptulose7-phosphate + D-glyceraldehyde 3-phosphate ⇌ ribose-5-phosphate + D-xylulose 5-phosphate  (system)
   Genes: NQ508_RS00490

3. ribose-5-phosphate isomerase;ribose-5-phosphate isomerase A;ribose 5-phosphate isomerase, EC 5.3.1.6
   ribose-5-phosphate ⇌ D-ribulose 5-phosphate  (system)
   Genes: rpiB

4. ribulose-phosphate 3-epimerase;ribulose phosphate 3-epimerase;pentose-5-phosphate 3-epimerase, EC 5.1.3.1
   D-ribulose 5-phosphate ⇌ D-xylulose 5-phosphate  (system)
   Genes: rpe

Subsystem: pentose phosphate pathway (non-oxidative branch)